One subsystem of Lactobacillus diolivorans DSM 14421 (Tjmoutinho/Lactobacillus), a genome-scale metabolic model of Lentilactobacillus diolivorans DSM 14421: 6 reactions and 1 gene.
The model file names no subsystems; reactions are grouped by the subsystem or pathway that their identifiers have in BiGG, VMH, KEGG or MetaCyc, so a group may be only a fragment of its pathway.

- 4-Coumaroyl-CoA + Pelargonin <-> CoA + Pelargonidin 3-O-beta-D-glucoside 5-O-(6-coumaroyl-beta-D-glucoside) in the cytosol. hydroxycinnamoyl-CoA:anthocyanidin 3,5-diglucoside 5-O-glucoside-6'''-O-hydroxycinnamoyltransferase (EC 2.3.1.153), encoded by 1423739_._3_._peg_._2176.
- Caffeoyl-CoA + Cyanin <-> CoA + Cyanidin 3-glucoside 5-caffeoylglucoside in the cytosol. hydroxycinnamoyl-CoA:anthocyanidin 3,5-diglucoside 5-O-glucoside-6'''-O-hydroxycinnamoyltransferase (EC 2.3.1.153), encoded by 1423739_._3_._peg_._2176.
- Caffeoyl-CoA + Delphin <-> CoA + Delphinidin 3-glucoside 5-caffoyl-glucoside in the cytosol. hydroxycinnamoyl-CoA:anthocyanidin 3,5-diglucoside 5-O-glucoside-6'''-O-hydroxycinnamoyltransferase (EC 2.3.1.153), encoded by 1423739_._3_._peg_._2176.
- 4-Coumaroyl-CoA + Delphin <-> CoA + Delphinidin 3-O-beta-D-glucoside 5-O-(6-coumaroyl-beta-D-glucoside) in the cytosol. hydroxycinnamoyl-CoA:anthocyanidin 3,5-diglucoside 5-O-glucoside-6'''-O-hydroxycinnamoyltransferase (EC 2.3.1.153), encoded by 1423739_._3_._peg_._2176.
- Caffeoyl-CoA + Pelargonin <-> CoA + Pelargonidin 3-glucoside 5-caffeoylglucoside in the cytosol. hydroxycinnamoyl-CoA:anthocyanidin 3,5-diglucoside 5-O-glucoside-6'''-O-hydroxycinnamoyltransferase (EC 2.3.1.153), encoded by 1423739_._3_._peg_._2176.
- 4-Coumaroyl-CoA + Cyanin <-> CoA + Cyanidin 3-O-beta-D-glucoside 5-O-(6-coumaroyl-beta-D-glucoside) in the cytosol. hydroxycinnamoyl-CoA:anthocyanidin 3,5-diglucoside 5-O-glucoside-6'''-O-hydroxycinnamoyltransferase (EC 2.3.1.153), encoded by 1423739_._3_._peg_._2176.

Subsystem: Anthocyanin biosynthesis